Riboflavin metabolism in Chlamydophila psittaci (strain RD1)
Subsystem of Path2Models BMID000000142291, a genome-scale metabolic model of Chlamydophila psittaci (strain RD1). It holds 9 reactions and 5 genes.
The model assigns no subsystems; reactions are grouped by the KEGG pathway of their KEGG reaction, so a group may be only a fragment of its pathway. Arrows are two-way because the pipeline did not curate directions.

- H(+) + ATP + flavin mononucleotide ⇌ diphosphate(3-) + FAD in the intracellular. ATP:FMN adenylyltransferase (EC 2.7.7.2), encoded by Cpsi_4541.
- 3 H2O + GTP ⇌ 2 H(+) + diphosphate(3-) + formate + 2,5-diamino-4-hydroxy-6-(5-phosphonatoribosylamino)pyrimidine(3-) in the intracellular. GTP 7,8-8,9-dihydrolase (diphosphate-forming) (EC 3.5.4.25), encoded by Cpsi_8801.
- H(+) + H2O + 2,5-diamino-4-hydroxy-6-(5-phosphonatoribosylamino)pyrimidine(3-) ⇌ NH4(+) + 5-amino-6-(5-phospho-D-ribosylamino)uracil in the intracellular. 2,5-Diamino-6-hydroxy-4-(5-phosphoribosylamino)-pyrimidine 2-aminohydrolase (EC 3.5.4.26), encoded by Cpsi_8811.
- H(+) + 5-amino-6-(5-phospho-D-ribosylamino)uracil + NADPH ⇌ 5-amino-6-(5-phospho-D-ribitylamino)uracil + NADP(+) in the intracellular. 5-amino-6-(5-phosphoribitylamino)uracil:NADP+ 1'-oxidoreductase (EC 1.1.1.193), encoded by Cpsi_8811.
- H(+) + 1-deoxy-L-glycero-tetrulose 4-phosphate + formate ⇌ D-ribulose 5-phosphate(2-) in the intracellular. D-ribulose 5-phosphate formate-lyase (L-3,4-dihydroxybutan-2-one 4-phosphate-forming) (EC 4.1.99.12), encoded by Cpsi_8801.
- H(+) + flavin mononucleotide + ADP ⇌ riboflavin + ATP in the intracellular. ATP:riboflavin 5'-phosphotransferase (EC 2.7.1.26), encoded by Cpsi_4541.
- H(+) + riboflavin + 5-amino-6-(D-ribitylamino)uracil ⇌ H(+) + 2 6,7-dimethyl-8-(1-D-ribityl)lumazine in the intracellular. 6,7-Dimethyl-8-(1-D-ribityl)lumazine:6,7-dimethyl-8-(1-D-ribityl)lumazine 2,3-butanediyltransferase (EC 2.5.1.9), encoded by Cpsi_2261.
- H(+) + 6,7-dimethyl-8-(1-D-ribityl)lumazine + 2 H2O + phosphate ⇌ H(+) + 1-deoxy-L-glycero-tetrulose 4-phosphate + 5-amino-6-(D-ribitylamino)uracil in the intracellular. 5-amino-6-(D-ribitylamino)uracil butanedionetransferase (EC 2.5.1.78, 2.5.1.9), encoded by Cpsi_8791.
- H(+) + CDP + flavin mononucleotide ⇌ riboflavin + CTP(3-) in the intracellular. CTP:riboflavin 5'-phosphotransferase (EC 2.7.1.161), encoded by Cpsi_4541.

Genes: Cpsi_8801, Cpsi_4541, Cpsi_8811, Cpsi_8791, Cpsi_2261